S1SBMLmodel (Benjamin-Reyes-S/MitoCore-curation-workflow): Cysteine degradation I
Organism: Homo sapiens
4 reactions and 3 genes.

1. CYSO L-Cysteine + Oxygen --> 3-Sulfino-L-alanine (CYSO), EC 1.13.11.20
   Oxygen [cytosol] + L-Cysteine [cytosol] + 0.193367 prot_pool pseudometabolite for unmeasured proteins [autoPACMEN] => 2 H [cytosol] + 3-Sulfino-L-alanine [cytosol]
   Genes: CDO1

2. 3SALATAi 3-Sulfino-L-alanine + 2-Oxoglutarate --> 3-Sulfinylpyruvate + L-Glutamate (3SALATAi_GPRSPLIT_1_TG_forward), EC 2.6.1.1
   H [cytosol] + 2-Oxoglutarate [cytosol] + 3-Sulfino-L-alanine [cytosol] + 1.87688e-06 Pseudo-metabolite of protein ENSG00000120053 [sMOMENT] + 8.68018e-05 prot_pool pseudometabolite for unmeasured proteins [autoPACMEN] => L-Glutamate [cytosol] + 3-Sulfinylpyruvate [cytosol]
   Genes: GOT1

3. 3SPYRSP 3-Sulfinylpyruvate + H2O --> Sulfite + Pyruvate (3SPYRSP), EC 3.13.1
   H2O + 3-Sulfinylpyruvate <=> H + Pyruvate + Sulfite  (cytosol)
   Genes: Non-Enzymatic

4. 3SALATAi 3-Sulfino-L-alanine + 2-Oxoglutarate --> 3-Sulfinylpyruvate + L-Glutamate (3SALATAi_GPRSPLIT_1_TG_reverse), EC 2.6.1.1
   L-Glutamate [cytosol] + 3-Sulfinylpyruvate [cytosol] + 4.96919e-06 Pseudo-metabolite of protein ENSG00000120053 [sMOMENT] + 0.000229815 prot_pool pseudometabolite for unmeasured proteins [autoPACMEN] => H [cytosol] + 2-Oxoglutarate [cytosol] + 3-Sulfino-L-alanine [cytosol]
   Genes: GOT1

Genes: CDO1, Non-Enzymatic, GOT1